One subsystem of AGORA2 Enterococcus faecalis Merz151, a genome-scale metabolic model of Enterococcus faecalis Merz151, version 2.01: 22 reactions and 16 genes.

- 2 ATP + L-glutamine + H2O + Bicarbonate -> 2 ADP + Carbamoyl phosphate + L-glutamate + 2 H+ + phosphate in the cytosol. Carbamoyl-Phosphate Synthase (Glutamine-Hydrolysing) (EC 6.3.5.5), encoded by 1169304.3.1616_1.peg or 1169304.3.1617_4.peg.
- L-aspartate + Carbamoyl phosphate -> N-Carbamoyl-L-aspartate + H+ + phosphate in the cytosol. aspartate carbamoyltransferase (EC 2.1.3.2), encoded by 1169304.3.1619_5.peg.
- (S)-dihydroorotate + H2O <-> N-Carbamoyl-L-aspartate + H+ in the cytosol. Dihydroorotase (EC 3.5.2.3), encoded by 1169304.3.1618_6.peg.
- ATP + L-glutamine + H2O + UTP -> ADP + CTP + L-glutamate + 2 H+ + phosphate in the cytosol. CTP Synthase (Glutamine) (EC 6.3.4.2), encoded by 1169304.3.1132_19.peg.
- (S)-dihydroorotate + Fumarate -> Orotate + Succinate in the cytosol. Fumarate dependent DHORD (EC 1.3.98.1), encoded by 1169304.3.2236_8.peg or 1169304.3.264_9.peg.
- Orotate + 5-Phospho-alpha-D-ribose 1-diphosphate -> Orotidine 5-phosphate + Diphosphate in the cytosol. Orotidine-5-phosphate pyrophosphate phosphoribosyltransferase (EC 2.4.2.10), encoded by 1169304.3.1612_13.peg.
- H+ + Orotidine 5-phosphate -> CO2 + UMP in the cytosol. Orotidine-5-Phosphate Decarboxylase (EC 4.1.1.23), encoded by 1169304.3.1613_14.peg.
- ATP + Uridine -> ADP + H+ + UMP in the cytosol. Uridine Kinase (ATP:Uridine) (EC 2.7.1.213, 2.7.1.48), encoded by WOE_RS08140.
- Cytidine + dCTP -> CMP + dCDP + H+ in the cytosol. cytidine kinase (dCTP:Cytidine) (EC 2.7.1.48), encoded by WOE_RS08140.
- Cytidine + dUTP -> CMP + dUDP + H+ in the cytosol. cytidine kinase (dUTP:Cytidine) (EC 2.7.1.48), encoded by WOE_RS08140.
- Cytidine + dATP -> CMP + dADP + H+ in the cytosol. cytidine kinase (dATP:Cytidine) (EC 2.7.1.48), encoded by WOE_RS08140.
- Cytidine + dGTP -> CMP + dGDP + H+ in the cytosol. cytidine kinase (dGTP:Cytidine) (EC 2.7.1.48), encoded by WOE_RS08140.
- Cytidine + dTTP -> CMP + dTDP + H+ in the cytosol. cytidine kinase (dTTP:Cytidine) (EC 2.7.1.48), encoded by WOE_RS08140.
- GTP + Uridine -> GDP + H+ + UMP in the cytosol. uridine kinase (GTP:Uridine) (EC 2.7.1.48), encoded by WOE_RS08140.
- ITP(3-) + Uridine -> H+ + IDP(3-) + UMP in the cytosol. uridine kinase (ITP:Uridine) (EC 2.7.1.48), encoded by WOE_RS08140.
- Uridine + UTP -> H+ + UDP + UMP in the cytosol. uridine kinase (UTP:Uridine) (EC 2.7.1.48), encoded by WOE_RS08140.
- dCTP + Uridine -> dCDP + H+ + UMP in the cytosol. uridine kinase (dCTP:Uridine) (EC 2.7.1.48), encoded by WOE_RS08140.
- dUTP + Uridine -> dUDP + H+ + UMP in the cytosol. uridine kinase (dUTP:Uridine) (EC 2.7.1.48), encoded by WOE_RS08140.
- dATP + Uridine -> dADP + H+ + UMP in the cytosol. uridine kinase (dATP:Uridine) (EC 2.7.1.48), encoded by WOE_RS08140.
- dGTP + Uridine -> dGDP + H+ + UMP in the cytosol. uridine kinase (dGTP:Uridine) (EC 2.7.1.48), encoded by WOE_RS08140.
- dTTP + Uridine -> dTDP + H+ + UMP in the cytosol. uridine kinase (dTTP:Uridine) (EC 2.7.1.48), encoded by WOE_RS08140.
- alpha-D-Ribose 5-phosphate + uracil <-> H2O + Pseudouridine 5-phosphate in the cytosol. yUMP synthetase (EC 4.2.1.70), encoded by ((WOE_RS17490 or WOE_RS04795) and WOE_RS10550) or unknown genes and WOE_RS11415 and WOE_RS12280 and WOE_RS07340 and unknown gene).

Genes: 1169304.3.1619_5.peg, 1169304.3.1616_1.peg, 1169304.3.1617_4.peg, 1169304.3.1132_19.peg, 1169304.3.2236_8.peg, 1169304.3.264_9.peg, 1169304.3.1618_6.peg, 1169304.3.1613_14.peg, 1169304.3.1612_13.peg, WOE_RS08140, WOE_RS17490, WOE_RS04795, WOE_RS10550, WOE_RS11415, WOE_RS12280, WOE_RS07340

Subsystem: Pyrimidine synthesis